CP022562 (sDiegoMart/coralme): Reactions with no subsystem
Organism: an organism or community that the file does not name
111 reactions and 108 genes.

reaction | equation | compartment | EC | gene rule | PMID
ADK1irr | ATP + AMP → 2 ADP | cytosol | 2.7.4.3 | G_PA14_16700 | -
ENTERESpp: Enterochelin Esterase | 3 H2O + Enterochelin → 3 H+ + 3 2,3-dihydroxybenzoylserine | periplasm | 3.1.1.- | G_PA14_29340 | -
ENTERES2pp: Enterochelin Esterase (Fe containing) | 3 H2O + Fe-enterobactin → 3 H+ + Fe3+ + 3 2,3-dihydroxybenzoylserine | periplasm | - | G_PA14_29340 | -
G6PDH2rirr | NADP+ + D-Glucose 6-phosphate → H+ + NADPH + 6-phospho-D-glucono-1,5-lactone | cytosol | 1.1.1.49, 1.1.1.363 | G_PA14_23070 or G_PA14_71800 | -
GLUDyirr | L-Glutamate + H2O + NADP+ → Ammonium + H+ + NADPH + 2-Oxoglutarate | cytosol | 1.4.1.4 | G_PA14_60710 | -
PSERTr | L-Glutamate + 3-Phosphohydroxypyruvate ⇌ 2-Oxoglutarate + O-Phospho-L-serine | cytosol | 2.6.1.52 | G_PA14_23270 | -
AKGDHPYO | H+ + CoA + 2-Oxoglutarate + pyocyanin → CO2 + Succinyl-CoA + reduced pyocyanin | cytosol | 1.8.1.4, 1.2.4.2, 2.3.1.61 | G_PA14_63850 and G_PA14_44010 and G_PA14_44000 | -
SUCOASr | ATP + CoA + Succinate ⇌ ADP + Phosphate + Succinyl-CoA | cytosol | 6.2.1.5 | G_PA14_43950 and G_PA14_43940 | -
OXACT | Succinyl-CoA + Oxalate ⇌ Succinate + Oxalyl-CoA | cytosol | - | - | -
AGODH | CoA + NADP+ + Glyoxylate ⇌ H+ + NADPH + Oxalyl-CoA | cytosol | - | - | -
AKGDHPCA | H+ + CoA + 2-Oxoglutarate + phenazine-1-carboxylic acid → CO2 + Succinyl-CoA + reduced phenazine-1-carboxylic acid | cytosol | 1.8.1.4, 1.2.4.2, 2.3.1.61 | G_PA14_63850 and G_PA14_44010 and G_PA14_44000 | -
GRXR: Glutaredoxin reductase | 2 Reduced glutathione + Glutaredoxin (oxidized) → Oxidized glutathione + Glutaredoxin (reduced) | cytosol | 1.8.4.2 | G_PA14_67740 | -
LLEUDrirr | H2O + NAD+ + L-Leucine → Ammonium + H+ + NADH + 4-Methyl-2-oxopentanoate | cytosol | 1.4.1.9 | G_PA14_19870 | -
PRPPSirr | ATP + Alpha-D-Ribose 5-phosphate → H+ + AMP + 5-Phospho-alpha-D-ribose 1-diphosphate | cytosol | 2.7.6.1 | G_PA14_61770 | -
TDSK_PA | ATP + Lipid A Disaccharide ⇌ ADP + H+ + Pseudomonas aeruginosa Lipid A precursor | cytosol | 2.7.1.130 | G_PA14_25510 | -
rxn13873: Pseudomonas lipid A reaction 2 | 2 Dodecanoyl-ACP (n-C12:0ACP) + Pseudomonas aeruginosa Lipid A precursor ⇌ 2 Acyl carrier protein + 2,3,2'3'-Tetrakis(beta-hydroxymyristoyl)-D-glucosaminyl-1,6-beta-D-glucosamine 1,4'-bisphosphate | cytosol | 2.3.1.241 | G_PA14_00120 or G_PA14_22050 | -
rxn13878: 3-deoxy-D-manno-octulosonic acid transferase | 2,3,2'3'-Tetrakis(beta-hydroxymyristoyl)-D-glucosaminyl-1,6-beta-D-glucosamine 1,4'-bisphosphate + CMP-3-deoxy-D-manno-octulosonate ⇌ H+ + CMP + Pseudomonas aeruginosa KDO-lipidA | cytosol | 2.4.99.13, 2.4.99.14, 2.4.99.15, 2.4.99.12 | G_PA14_65960 | -
rxn13879: 3-deoxy-D-manno-octulosonic acid transferase | CMP-3-deoxy-D-manno-octulosonate + Pseudomonas aeruginosa KDO-lipidA ⇌ H+ + CMP + Pseudomonas aeruginosa KDO2-lipidA | cytosol | 2.4.99.13, 2.4.99.14, 2.4.99.15, 2.4.99.12 | G_PA14_65960 | -
rPY00222 | 2 H+ + ADP-L-glycero-D-manno-heptose + Pseudomonas aeruginosa KDO2-lipidA → ADP + PA core1 - lipidA | cytosol | - | G_PA14_66240 | -
rPY00221 | 2 H+ + ADP-L-glycero-D-manno-heptose + PA core1 - lipidA → ADP + PA core2 - lipidA | cytosol | - | G_PA14_66250 | -
rxn13866: alpha 1,3-glucosyltransferase | UDPgalactose + PA core2 - lipidA → UDP + PA core3 - lipidA | cytosol | 2.4.1.- | G_PA14_66230 | -
rxn13867: alpha 1,3-glucosyltransferase | 3 UDPglucose + PA core3 - lipidA → 3 UDP + PA core4 - lipidA | cytosol | 2.4.1.- | G_PA14_66230 | -
rxn13868: L-rhamnotransferase | 2 DTDP-L-rhamnose + PA core4 - lipidA → 2 DTDP + PA core5 - lipidA | cytosol | - | - | -
rxn13869: b-D-glucosyltransferase | UDPglucose + PA core5 - lipidA → UDP + PA core6 - lipidA | cytosol | 2.4.1.- | G_PA14_66230 | -
rxn13870: Pseudomonas aeruginosa LPS lumped 2,4,and 6 heptokinases | 3 ATP + PA core6 - lipidA → 3 ADP + 3 H+ + PA core7 - lipidA | cytosol | 2.7.1.- | G_PA14_66220 and G_PA14_66210 | -
rxn13871: Pseudomonas aeruginosa LPS lumped L-ala and CONH2 addition reaction | L-Alanine + Carbamoyl phosphate + PA core7 - lipidA → Phosphate + H2O + Pseudomonas aeruginosa LPS core + KDO2-lipidA | cytosol | - | - | -
rxn13876: Pseudomonas aeruginosa LPS A-band synthesis | rha4glcnacppund + Pseudomonas aeruginosa LPS core + KDO2-lipidA → Undecaprenyl diphosphate + Pseudomonas aeruginosa A-band lipopolysaccharide | cytosol | - | - | -
rxn10199: Peptidoglycan subunit synthesis | Undecaprenyl-diphospho-N-acetylmuramoyl-(N-acetylglucosamine)-L-ala-D-glu-meso-2,6-diaminopimeloyl-D-ala-D-ala ⇌ Undecaprenyl diphosphate + peptido_pa | cytosol | 2.4.1.129 | G_PA14_12060 or G_PA14_57425 or G_PA14_62200 | -
BIOMASS_PA14_v27M: Changed stoichiometry from original (RNA, Glycogen, Formula Wts), scaled | 70.4959 ATP + 0.188682 L-Glutamate + 66.0235 H2O + 0.000197197 CoA + 0.0440332 Phosphatidylethanolamine (dihexadecanoyl, n-C16:0) + 0.0186792 Phosphatidylethanolamine (dihexadec-9enoyl, n-C16:1) + 0.00190522 Phosphatidylethanolamine (dioctadecanoyl, n-C18:0) + 0.0627923 Phosphatidylethanolamine (dioctadec-11-enoyl, n-C18:1) + 0.011562 Phosphatidylglycerol (dihexadecanoyl, n-C16:0) + 0.00349713 Phosphatidylglycerol (dihexadec-9-enoyl, n-C16:1) + 0.000388243 Phosphatidylglycerol (dioctadecanoyl, n-C18:0) + 0.0106414 Phosphatidylglycerol (dioctadec-11-enoyl, n-C18:1) + 0.161058 GTP + 0.54511 L-Leucine + 0.23376 L-Aspartate + 0.511459 L-Alanine + 0.266984 L-Glutamine + 0.0442179 L-Cysteine + 0.243866 L-Serine + 0.185158 L-Threonine + 0.095543 L-Histidine + 0.000262925 Thiamine diphosphate + 0.161116 CTP + 0.0127329 DATP + 0.0250501 DGTP + 0.0760532 Putrescine + 0.367824 Glycine + 0.0904991 L-Methionine + 0.116304 L-Asparagine + 0.334718 L-Arginine + 0.22318 L-Proline + 0.12681 L-Lysine + 0.155476 L-Phenylalanine + 0.183382 L-Isoleucine + 0.0818728 UTP + 0.0250501 DCTP + 0.000262925 5,10-Methylenetetrahydrofolate + 0.0127329 DTTP + 0.0656049 L-Tryptophan + 0.300757 L-Valine + 0.111113 L-Tyrosine + 0.181524 Glycogen + 0.000262925 Ubiquinol-9 + 0.0629017 peptido_pa + 0.00125238 pe170cyc + 0.00278455 pe190cyc + 0.000729427 pg170cyc + 0.00145885 pg190cyc + 0.000494264 clpn170cyc + 0.000900876 clpn190cyc + 0.000262925 [2Fe-2S] iron-sulfur cluster + 0.0218083 Pseudomonas aeruginosa LPS core + KDO2-lipidA + 0.00723622 Cardiolipin (tetrahexadecanoyl, n-C16:0) + 0.00383481 Cardiolipin (tetrahexadec-9-enoyl, n-C16:1) + 0.000348176 Cardiolipin (tetraoctadecanoyl, n-C18:0) + 0.0109469 Cardiolipin (tetraoctadec-11-enoyl, n-C18:1) → 70.4139 ADP + 70.4139 Phosphate + 70.4139 H+ + 0.561556 Diphosphate | cytosol | - | - | -
BIOMASS_PA14_v27M_ANA: Changed stoichiometry from original (RNA, Glycogen, Formula Wts), scaled | 70.4959 ATP + 0.188682 L-Glutamate + 66.0235 H2O + 0.000197197 CoA + 0.044065 Phosphatidylethanolamine (dihexadecanoyl, n-C16:0) + 0.0186926 Phosphatidylethanolamine (dihexadec-9enoyl, n-C16:1) + 0.0019066 Phosphatidylethanolamine (dioctadecanoyl, n-C18:0) + 0.0628377 Phosphatidylethanolamine (dioctadec-11-enoyl, n-C18:1) + 0.0115703 Phosphatidylglycerol (dihexadecanoyl, n-C16:0) + 0.00349966 Phosphatidylglycerol (dihexadec-9-enoyl, n-C16:1) + 0.000388524 Phosphatidylglycerol (dioctadecanoyl, n-C18:0) + 0.0106491 Phosphatidylglycerol (dioctadec-11-enoyl, n-C18:1) + 0.161058 GTP + 0.54511 L-Leucine + 0.23376 L-Aspartate + 0.511459 L-Alanine + 0.266984 L-Glutamine + 0.0442179 L-Cysteine + 0.243866 L-Serine + 0.185158 L-Threonine + 0.095543 L-Histidine + 0.161116 CTP + 0.0127329 DATP + 0.0250501 DGTP + 0.0760532 Putrescine + 0.367824 Glycine + 0.0904991 L-Methionine + 0.116304 L-Asparagine + 0.334718 L-Arginine + 0.22318 L-Proline + 0.12681 L-Lysine + 0.155476 L-Phenylalanine + 0.183382 L-Isoleucine + 0.0818728 UTP + 0.0250501 DCTP + 0.000262925 5,10-Methylenetetrahydrofolate + 0.0127329 DTTP + 0.0656049 L-Tryptophan + 0.300757 L-Valine + 0.111113 L-Tyrosine + 0.181524 Glycogen + 0.000262925 Ubiquinol-9 + 0.0629017 peptido_pa + 0.00125329 pe170cyc + 0.00278656 pe190cyc + 0.000729953 pg170cyc + 0.00145991 pg190cyc + 0.000494621 clpn170cyc + 0.000901526 clpn190cyc + 0.000262925 [2Fe-2S] iron-sulfur cluster + 0.0218083 Pseudomonas aeruginosa LPS core + KDO2-lipidA + 0.00724145 Cardiolipin (tetrahexadecanoyl, n-C16:0) + 0.00383758 Cardiolipin (tetrahexadec-9-enoyl, n-C16:1) + 0.000348428 Cardiolipin (tetraoctadecanoyl, n-C18:0) + 0.0109548 Cardiolipin (tetraoctadec-11-enoyl, n-C18:1) → 70.4139 ADP + 70.4139 Phosphate + 70.4139 H+ + 0.561556 Diphosphate | cytosol | - | - | -
COBK1 | ATP + H+ + Adenosyl cobinamide → ADP + Adenosyl-cobinamide phosphate | cytosol | 2.7.7.62, 2.7.1.156 | G_PA14_47680 | -
COBK2 | H+ + GTP + Adenosyl cobinamide → GDP + Adenosyl-cobinamide phosphate | cytosol | 2.7.7.62, 2.7.1.156 | G_PA14_47680 | -
rxn13107: 2-octaprenylphenol hydroxylase | 0.5 O2 + 2-nonaprenylphenol → 2-nonaprenyl-6-hydroxyphenol | cytosol | - | G_PA14_66920 | -
rxn12892: Dimethyladenosine transferase | S-Adenosyl-L-methionine + 2-nonaprenyl-6-hydroxyphenol ⇌ H+ + S-Adenosyl-L-homocysteine + 2-nonaprenyl-6-methoxyphenol | cytosol | 2.1.1.222, 2.1.1.64 | G_PA14_23220 | -
rxn13108: 2-octaprenyl-6-methoxyphenol hydroxylase | 0.5 O2 + 2-nonaprenyl-6-methoxyphenol → 2-nonaprenyl-6-methoxy-1,4-benzoquinol | cytosol | 1.14.13.- | G_PA14_68980 | -
rxn12879: Ubiquinone biosynthesis methyltransferase COQ5, mitochondrial | S-Adenosyl-L-methionine + 2-nonaprenyl-6-methoxy-1,4-benzoquinol ⇌ H+ + S-Adenosyl-L-homocysteine + 2-nonaprenyl-3-methyl-6-methoxy-1,4-benzoquinol | cytosol | 2.1.1.201, 2.1.1.163 | G_PA14_66900 | -
rxn12880 | 0.5 O2 + 2-nonaprenyl-3-methyl-6-methoxy-1,4-benzoquinol → 3-Demethylubiquinol-9 | cytosol | 1.14.13.- | G_PA14_08400 or G_PA14_68955 | -
rxn12880_pphn | NAD+ + Prephenate + 2-nonaprenyl-3-methyl-6-methoxy-1,4-benzoquinol → NADH + CO2 + Phenylpyruvate + 3-Demethylubiquinol-9 | cytosol | - | G_PA14_13290 and G_PA14_13300 | -
rxn13108_pphn: 2-octaprenyl-6-methoxyphenol hydroxylase | NAD+ + Prephenate + 2-nonaprenyl-6-methoxyphenol → NADH + CO2 + Phenylpyruvate + 2-nonaprenyl-6-methoxy-1,4-benzoquinol | cytosol | - | G_PA14_13290 and G_PA14_13300 | -
rxn05028: (E)-octaprenyl-diphosphate:isopentenyl-diphosphate | Isopentenyl diphosphate + All-trans-Octaprenyl diphosphate → Diphosphate + Solanesyl diphosphate | cytosol | 2.5.1.90 | G_PA14_60470 | -
rPY00162 | Cis-hexadec-9-enoyl-[acyl-carrier protein] (n-C16:1) + 1-hexadecanoyl-sn-glycerol 3-phosphate → Acyl carrier protein + pa160161 | cytosol | 2.3.1.51 | G_PA14_00060 or G_PA14_31750 | -
rPY00163 | H+ + CTP + pa160161 → Diphosphate + CDP-pa160161 | cytosol | 2.7.7.41 | G_PA14_17120 or G_PA14_31760 | -
rPY00164 | L-Serine + CDP-pa160161 → H+ + CMP + ps160161 | cytosol | 2.7.8.8 | G_PA14_62120 | -
rPY00165 | H+ + ps160161 → CO2 + pe160161 | cytosol | 4.1.1.65 | G_PA14_65500 | -
rPY00166 | S-Adenosyl-L-methionine + pe160161 → H+ + pe170cyc | cytosol | - | - | -
rPY00172 | Glycerol 3-phosphate + CDP-pa160161 → H+ + CMP + pgp160161 | cytosol | 2.7.8.5 | G_PA14_31700 or G_PA14_30670 | -
rPY00173 | H2O + pgp160161 → Phosphate + pg160161 | cytosol | 3.1.3.27 | G_PA14_11470 | -
rPY00174 | S-Adenosyl-L-methionine + pg160161 → H+ + pg170cyc | cytosol | - | - | -
rPY00184 | 2 pg160161 → Glycerol + clpn160161 | cytosol | 2.7.8.- | G_PA14_36690 or G_PA14_71220 | -
rPY00180 | S-Adenosyl-L-methionine + 2 clpn160161 → 2 H+ + clpn170cyc | cytosol | - | - | -
rxn08229: cardiolipin synthase (periplasmic, n-C16:0) | 2 Phosphatidylglycerol (dihexadecanoyl, n-C16:0) ⇌ Glycerol + Cardiolipin (tetrahexadecanoyl, n-C16:0) | cytosol | 2.7.8.- | G_PA14_36690 or G_PA14_71220 | -
rxn08230: cardiolipin synthase (periplasmic, n-C16:1) | 2 Phosphatidylglycerol (dihexadec-9-enoyl, n-C16:1) ⇌ Glycerol + Cardiolipin (tetrahexadec-9-enoyl, n-C16:1) | cytosol | 2.7.8.- | G_PA14_36690 or G_PA14_71220 | -
rxn08231: cardiolipin synthase (periplasmic, n-C18:0) | 2 Phosphatidylglycerol (dioctadecanoyl, n-C18:0) ⇌ Glycerol + Cardiolipin (tetraoctadecanoyl, n-C18:0) | cytosol | 2.7.8.- | G_PA14_36690 or G_PA14_71220 | -
rxn08232: cardiolipin synthase (periplasmic, n-C18:1) | 2 Phosphatidylglycerol (dioctadec-11-enoyl, n-C18:1) ⇌ Glycerol + Cardiolipin (tetraoctadec-11-enoyl, n-C18:1) | cytosol | 2.7.8.- | G_PA14_36690 or G_PA14_71220 | -
rPY00167 | Cis-octadec-11-enoyl-[acyl-carrier protein] (n-C18:1) + 1-octadecanoyl-sn-glycerol 3-phosphate → Acyl carrier protein + pa180181 | cytosol | 2.3.1.51 | G_PA14_00060 or G_PA14_31750 | -
rPY00168 | H+ + CTP + pa180181 → Diphosphate + CDP-pa180181 | cytosol | 2.7.7.41 | G_PA14_17120 or G_PA14_31760 | -
rPY00169 | L-Serine + CDP-pa180181 → H+ + CMP + ps180181 | cytosol | 2.7.8.8 | G_PA14_62120 | -
rPY00170 | H+ + ps180181 → CO2 + pe180181 | cytosol | 4.1.1.65 | G_PA14_65500 | -
rPY00171 | S-Adenosyl-L-methionine + pe180181 → H+ + pe190cyc | cytosol | - | - | -
rPY00175 | Glycerol 3-phosphate + CDP-pa180181 → H+ + CMP + pgp180181 | cytosol | 2.7.8.5 | G_PA14_31700 or G_PA14_30670 | -
rPY00176 | H2O + pgp180181 → Phosphate + pg180181 | cytosol | 3.1.3.27 | G_PA14_11470 | -
rPY00177 | S-Adenosyl-L-methionine + pg180181 → H+ + pg190cyc | cytosol | - | - | -
rPY00183 | 2 pg180181 → Glycerol + clpn180181 | cytosol | 2.7.8.- | G_PA14_36690 or G_PA14_71220 | -
rPY00182 | S-Adenosyl-L-methionine + 2 clpn180181 → 2 H+ + clpn190cyc | cytosol | - | - | -
rxn12206: malonate decarboxylase | H+ + Malonate → CO2 + Acetate | cytosol | 2.3.1.187, 4.1.1.87 | G_PA14_02550 and G_PA14_02570 and G_PA14_02580 and G_PA14_02590 | -
rxn13792: S-2-hydroxylauroyl-ACP synthase | 0.5 O2 + Dodecanoyl-ACP (n-C12:0ACP) → 2-hydroxydodecanoyl-[acyl-carrier protein] | cytosol | 1.14.11.- | G_PA14_58550 or G_PA14_52150 | -
rJB00263 | H+ + NADH + Ubiquinone-9 → NAD+ + Ubiquinol-9 | cytosol | 1.6.99.3 | G_PA14_58870 or G_PA14_65760 | -
rJB00265 | H+ + NADPH + Ubiquinone-9 → NADP+ + Ubiquinol-9 | cytosol | 1.6.5.5, 1.6.5.2 | G_PA14_00250 or G_PA14_65760 | -
rJB00262 | L-Malate + Ubiquinone-9 → Oxaloacetate + Ubiquinol-9 | cytosol | 1.1.5.4 | G_PA14_19470 or G_PA14_61400 | -
rJB00261 | L-Lactate + Ubiquinone-9 → Pyruvate + Ubiquinol-9 | cytosol | 1.1.2.3 | G_PA14_63090 | -
rJB00259i | (S)-Dihydroorotate + Ubiquinone-9 → Orotate + Ubiquinol-9 | cytosol | 1.3.5.2 | G_PA14_24640 | -
rxn00671: 2-Methyl-3-oxopropanoate:NAD+ oxidoreductase (CoA-propanoylating) | NAD+ + CoA + 3-Oxo-2-methylpropanoate ⇌ NADH + CO2 + Propanoyl-CoA | cytosol | 1.2.1.18, 1.2.1.27 | G_PA14_01600 | -
rxn10062: choline dehydrogenase (FAD-dependent) | FAD + Choline ⇌ FADH2 + Betaine aldehyde | cytosol | 1.1.99.1 | G_PA14_70940 or G_PA14_04780 or G_PA14_16390 | -
TRSARrirr | H+ + NADH + 2-Hydroxy-3-oxopropanoate → NAD+ + (R)-Glycerate | cytosol | 1.1.1.60 | G_PA14_45020 | -
FDHr | NAD+ + Formate ⇌ NADH + CO2 | cytosol | 1.2.1.2 | G_PA14_63605 and G_PA14_63580 and G_PA14_63570 and G_PA14_63550 | -
VALDHrirr | H2O + NAD+ + L-Valine → Ammonium + H+ + NADH + 3-Methyl-2-oxobutanoate | cytosol | 1.4.1.9 | G_PA14_19870 | -
rxn13909: 2,4-dienoyl-CoA reductase (C8) | H+ + NADPH + trans,trans-2,3,4,5-tetradehydroacyl-CoA (C8) ⇌ NADP+ + Trans-2,3-didehydroacyl-CoA (C8) | cytosol | 1.3.1.34 | G_PA14_24170 or G_PA14_24170 | -
rxn04093: sarcosine:oxygen oxidoreductase (deaminating) | H2O + O2 + Sarcosine → Hydrogen peroxide + Glyoxylate + Methanamine | cytosol | 2.1.1.61, 1.1.5.3, 1.4.3.-, 1.4.3.19, 1.4.99.6, 1.4.99.5 | G_PA14_51040 or G_PA14_60270 or G_PA14_44260 or G_PA14_19770 or G_PA14_28180 or G_PA14_06960 or G_PA14_44210 or G_PA14_19400 or G_PA14_70100 | -
rJB00279_new | H+ + NADPH + 2-Dehydro-D-gluconate ⇌ NADP+ + D-Gluconate | cytosol | 1.1.1.215 | G_PA14_13500 | -
SUCD4i | FADH2 + Ubiquinone-8 → FAD + Ubiquinol-8 | cytosol | 1.5.5.1 | G_PA14_25880 and G_PA14_25860 and G_PA14_25840 | -
SUCD4i_q9 | FADH2 + Ubiquinone-9 → FAD + Ubiquinol-9 | cytosol | 1.5.5.1 | G_PA14_25880 and G_PA14_25860 and G_PA14_25840 | -
rxn00559: D-Mannose-6-phosphate ketol-isomerase | D-Mannose 6-phosphate ⇌ D-Fructose 6-phosphate | cytosol | 2.7.7.13, 5.3.1.8 | G_PA14_18380 | -
GLYCOX2_PA | O2 + Glycine → Hydrogen peroxide + H+ + Dehydroglycine | cytosol | 1.4.3.19 | G_PA14_60270 | -
THZPSN3_PA | ATP + 3 H+ + NADPH + 1-deoxy-D-xylulose 5-phosphate + Dehydroglycine + IscS with bound sulfur → 2 H2O + NADP+ + AMP + Diphosphate + IscS sulfur acceptor protein + 2-[(2R,5Z)-2-Carboxy-4-methylthiazol-5(2H)-ylidene]ethyl phosphate | cytosol | 2.8.1.10 | G_PA14_67580 and G_PA14_04980 | -
TENI | 2-[(2R,5Z)-2-Carboxy-4-methylthiazol-5(2H)-ylidene]ethyl phosphate → 2-(2-Carboxy-4-methylthiazol-5-yl)ethyl phosphate | cytosol | - | - | -
TMPPP_PA | 2-Methyl-4-amino-5-hydroxymethylpyrimidine diphosphate + 2-(2-Carboxy-4-methylthiazol-5-yl)ethyl phosphate → H+ + Diphosphate + CO2 + Thiamin monophosphate | cytosol | 2.5.1.3 | G_PA14_12400 | -
THMPPi | H2O + Thiamin monophosphate → Phosphate + Thiamin | cytosol | 3.1.3.1, 3.6.1.- | G_PA14_65420 | -
GLYCOX1_PA | H2O + H+ + Dehydroglycine → Ammonium + Glyoxylate | cytosol | 1.4.3.19 | G_PA14_60270 | -
ALCD1_ros | Hydrogen peroxide + Methanol → 2 H2O + Formaldehyde | cytosol | 1.11.1.6 | G_PA14_09150 or G_PA14_36810 | -
GLBOX | H2O + FAD + Glycine betaine ⇌ Formaldehyde + FADH2 + N,N-Dimethylglycine | cytosol | - | G_PA14_71410 and G_PA14_71420 | -
RDXRx | H+ + NAD+ + 2 Rubredoxin reduced → NADH + 2 Rubredoxin oxidized | cytosol | 1.18.1.1 | (G_PA14_70620 and G_PA14_70630) or (G_PA14_70620 and G_PA14_70630) | -
RDXRy | H+ + NADP+ + 2 Rubredoxin reduced → NADPH + 2 Rubredoxin oxidized | cytosol | 1.18.1.1 | (G_PA14_70620 and G_PA14_70630) or (G_PA14_70620 and G_PA14_70630) | -
NODOx2 | H+ + NADPH + 2 Nitric oxide → H2O + NADP+ + Nitrous oxide | cytosol | 1.14.12.17 | G_PA14_29640 | -
NODOy2 | H+ + NADH + 2 Nitric oxide → H2O + NAD+ + Nitrous oxide | cytosol | 1.14.12.17 | G_PA14_29640 | -
rxn13107_pphn: 2-octaprenylphenol hydroxylase | NAD+ + Prephenate + 2-nonaprenylphenol → NADH + CO2 + Phenylpyruvate + 2-nonaprenyl-6-hydroxyphenol | cytosol | - | G_PA14_13290 and G_PA14_13300 | -
NADHPYO | H+ + NADH + pyocyanin → NAD+ + reduced pyocyanin | cytosol | - | - | -
rxn13888: poly(3-hydroxyalkanoic acid) synthase | 2 (S)-3-Hydroxydecanoyl-CoA ⇌ CoA + beta-hydroxydecanoyl-beta-hydroxydecanoyl-S-CoA | cytosol | 2.3.1.- | G_PA14_66820 or G_PA14_66840 | -
rxn13796: unknown enzyme | H2O + beta-hydroxydecanoyl-beta-hydroxydecanoyl-S-CoA ⇌ H+ + CoA + 3-hydroxydecanoyl-3-hydroxydecanoate | cytosol | - | - | -
NADPHPYO | H+ + NADPH + pyocyanin → NADP+ + reduced pyocyanin | cytosol | - | - | -
rxn13912: UDP-N-acetyl-mannosamine aminase | Ammonium + UDP-N-acetyl-D-mannosamine ⇌ H+ + UDP-N-acetyl-D-mannosamine-3-N | cytosol | - | - | -
rxn13911: UDP-N-acetyl-mannosamine-3-N dehydrogenase | UDP-N-acetyl-D-mannosamine-3-N ⇌ H+ + UDP-N-acetyl-D-mannosamine (2NAc3N) acid | cytosol | 1.1.1.336 | G_PA14_23380 | -
rxn13926: UDP-N-acetyl-mannosamine (2NAc3N) acid (CH3C=NH) addase | UDP-N-acetyl-D-mannosamine (2NAc3N) acid → UDP-N-acetyl-D-mannosamine (2NAc(CH3C=NH)) acid | cytosol | - | - | -
rxn13833: Fuc2NAc-PP-undecap synthesis | Undecaprenyl phosphate + UDP-N-acetyl fucosamine ⇌ UMP + Fuc2NAc-PP-Undecaprenyl | cytosol | 2.4.1.- | G_PA14_23460 | -
PYOO2exNET | 0.935 O2 + reduced pyocyanin → 0.71 H2O + 0.58 H+ + 0.58 O2- + pyocyanin | extracellular space | - | - | -
SPODMex | 2 H+ + 2 O2- → O2 + H2O2 | extracellular space | - | - | -
G3PD2i | H+ + NADPH + Dihydroxyacetone phosphate → NADP+ + Glycerol 3-phosphate | cytosol | 1.1.1.94 | G_PA14_43640 | -
rJB00260 | Glycerol 3-phosphate + Ubiquinone-9 → Dihydroxyacetone phosphate + Ubiquinol-9 | cytosol | 1.1.5.3 | G_PA14_17930 | -
rxn13804cyt: alcohol dehydrogenase (ethanol, ubq8) | Acetaldehyde + 2 Ferrocytochrome c → Ethanol + 2 Ferricytochrome c | cytosol | 1.1.1.1, 1.1.2.8 | G_PA14_38860 and G_PA14_38850 | -
BTDD_SS_cyt | 2 Ferricytochrome c + (2S,3S)-Butane-2,3-diol → 2 Ferrocytochrome c + S Acetoin | cytosol | 1.1.2.8 | G_PA14_38860 | -
ACTD2_SS: Acetoin dehydrogenase (S-form) | NAD+ + CoA + S Acetoin → H+ + NADH + Acetyl-CoA + Acetaldehyde | cytosol | - | G_PA14_10260 and G_PA14_10250 and G_PA14_10240 and G_PA14_10270 | -
BKACEr | Acetyl-CoA + 3 dehydrocarnitine ⇌ Acetoacetate + Glycine betaine coenzyme A | cytosol | - | G_PA14_71150 | -

Genes: G_PA14_16700, G_PA14_29340, G_PA14_43640, G_PA14_23070, G_PA14_71800, G_PA14_60710, G_PA14_67740, G_PA14_19870, G_PA14_61770, G_PA14_25510, G_PA14_12400, G_PA14_47680, G_PA14_66920, G_PA14_08400, G_PA14_68955, G_PA14_23220, G_PA14_60470, G_PA14_66900, G_PA14_68980, G_PA14_00060, G_PA14_31750, G_PA14_17120, G_PA14_31760, G_PA14_62120, G_PA14_65500, G_PA14_31700, G_PA14_30670, G_PA14_11470, G_PA14_36690, G_PA14_71220, G_PA14_12060, G_PA14_57425, G_PA14_62200, G_PA14_02550, G_PA14_02570, G_PA14_02580, G_PA14_02590, G_PA14_58550, G_PA14_52150, G_PA14_58870, G_PA14_65760, G_PA14_00250, G_PA14_17930, G_PA14_19470, G_PA14_61400, G_PA14_63090, G_PA14_24640, G_PA14_38860, G_PA14_38850, G_PA14_01600, G_PA14_70940, G_PA14_04780, G_PA14_16390, G_PA14_23270, G_PA14_43950, G_PA14_43940, G_PA14_67580, G_PA14_04980, G_PA14_45020, G_PA14_63605, G_PA14_63580, G_PA14_63570, G_PA14_63550, G_PA14_24170, G_PA14_51040, G_PA14_60270, G_PA14_44260, G_PA14_19770, G_PA14_28180, G_PA14_06960, G_PA14_44210, G_PA14_19400, G_PA14_70100, G_PA14_23380, G_PA14_00120, G_PA14_22050, G_PA14_13500, G_PA14_65420, G_PA14_66250, G_PA14_66240, G_PA14_66230, G_PA14_66220, G_PA14_66210, G_PA14_25880, G_PA14_25860, G_PA14_25840, G_PA14_65960, G_PA14_18380, G_PA14_09150, G_PA14_36810, G_PA14_70620, G_PA14_70630, G_PA14_71150, G_PA14_71410, G_PA14_71420, G_PA14_29640, G_PA14_13290, G_PA14_13300, G_PA14_63850, G_PA14_44010, G_PA14_44000, G_PA14_66820, G_PA14_66840, G_PA14_23460, G_PA14_10260, G_PA14_10250, G_PA14_10240, G_PA14_10270